Transport, Outer Membrane in Lactobacillus equicursoris DSM 19284 JCM 14600 CIP 110162
Subsystem of EMBL GEMs Lactobacillus equicursoris DSM 19284 JCM 14600 CIP 110162, a genome-scale metabolic model of Lactobacillus equicursoris DSM 19284 JCM 14600 CIP 110162. It holds 3 reactions and 1 gene.
The model file names no subsystems; reactions are grouped by the subsystem or pathway that their identifiers have in BiGG, VMH, KEGG or MetaCyc, so a group may be only a fragment of its pathway.

- Fe-enterobactin [extracellular space] + H+ [periplasm] → H+ [cytosol] + Fe-enterobactin [periplasm]. Fe-enterobactin transport via ton system (extracellular), no gene assigned.
- 4-Hydroxyphenylacetate [extracellular space] ⇌ 4-Hydroxyphenylacetate [periplasm]. 4-hydroxyphenylacetate transport via diffusion (extracellular to periplasm), encoded by WP_008461908.1.
- H+ [periplasm] + Salmochelin-S4-Fe-III [extracellular space] → H+ [cytosol] + Salmochelin-S4-Fe-III [periplasm]. Salmochelin S4 Fe III transport via ton system extracellular, no gene assigned.